Glycerophospholipid metabolism in Saccharomyces cerevisiae S288C (part 3 of 3)
Subsystem of The Consensus Genome-Scale Metabolic Model of Yeast (hongzhonglu/digital_cell_course), a genome-scale metabolic model of Saccharomyces cerevisiae S288C. It holds 255 reactions and 15 genes.

- monolysocardiolipin (2-18:1, 3-16:1, 4-18:1) + phosphatidylcholine (1-18:1, 2-18:1) <-> 1-acylglycerophosphocholine (18:1) + cardiolipin (1-18:1, 2-18:1, 3-16:1, 4-18:1) in the mitochondrial membrane. MLCL (2-18:1, 3-16:1, 4-18:1):PC (1-18:1, 2-18:1) acyltransferase, mitochondrial membrane (EC 2.3.1.23), encoded by TAZ1. PMID 22345606.
- monolysocardiolipin (1-16:0, 2-16:1, 4-16:1) + phosphatidylcholine (1-18:1, 2-16:1) <-> cardiolipin (1-16:0, 2-16:1, 3-16:1, 4-16:1) + 1-acylglycerophosphocholine (18:1) in the mitochondrial membrane. MLCL (1-16:0, 2-16:1, 4-16:1):PC (1-18:1, 2-16:1) acyltransferase, mitochondrial membrane (EC 2.3.1.23), encoded by TAZ1. PMID 22345606.
- monolysocardiolipin (1-16:0, 2-16:1, 4-16:1) + phosphatidylcholine (1-16:0, 2-16:1) <-> cardiolipin (1-16:0, 2-16:1, 3-16:1, 4-16:1) + 1-acylglycerophosphocholine (16:0) in the mitochondrial membrane. MLCL (1-16:0, 2-16:1, 4-16:1):PC (1-16:0, 2-16:1) acyltransferase, mitochondrial membrane (EC 2.3.1.23), encoded by TAZ1. PMID 22345606.
- monolysocardiolipin (1-16:0, 2-16:1, 4-16:1) + phosphatidylcholine (1-16:1, 2-16:1) <-> cardiolipin (1-16:0, 2-16:1, 3-16:1, 4-16:1) + 1-acylglycerophosphocholine (16:1) in the mitochondrial membrane. MLCL (1-16:0, 2-16:1, 4-16:1):PC (1-16:1, 2-16:1) acyltransferase, mitochondrial membrane (EC 2.3.1.23), encoded by TAZ1. PMID 22345606.
- monolysocardiolipin (1-16:0, 2-16:1, 4-16:1) + phosphatidylcholine (1-18:0, 2-16:1) <-> cardiolipin (1-16:0, 2-16:1, 3-16:1, 4-16:1) + 1-acylglycerophosphocholine (18:0) in the mitochondrial membrane. MLCL (1-16:0, 2-16:1, 4-16:1):PC (1-18:0, 2-16:1) acyltransferase, mitochondrial membrane (EC 2.3.1.23), encoded by TAZ1. PMID 22345606.
- monolysocardiolipin (2-18:1, 3-16:1, 4-18:1) + phosphatidylcholine (1-18:0, 2-18:1) <-> 1-acylglycerophosphocholine (18:0) + cardiolipin (1-18:1, 2-18:1, 3-16:1, 4-18:1) in the mitochondrial membrane. MLCL (2-18:1, 3-16:1, 4-18:1):PC (1-18:0, 2-18:1) acyltransferase, mitochondrial membrane (EC 2.3.1.23), encoded by TAZ1. PMID 22345606.
- monolysocardiolipin (1-16:0, 2-16:1, 4-16:1) + phosphatidylcholine (1-18:0, 2-18:1) <-> cardiolipin (1-16:0, 2-16:1, 3-18:1, 4-16:1) + 1-acylglycerophosphocholine (18:0) in the mitochondrial membrane. MLCL (1-16:0, 2-16:1, 4-16:1):PC (1-18:0, 2-18:1) acyltransferase, mitochondrial membrane (EC 2.3.1.23), encoded by TAZ1. PMID 22345606.
- monolysocardiolipin (1-16:0, 2-16:1, 4-16:1) + phosphatidylcholine (1-16:0, 2-18:1) <-> cardiolipin (1-16:0, 2-16:1, 3-18:1, 4-16:1) + 1-acylglycerophosphocholine (16:0) in the mitochondrial membrane. MLCL (1-16:0, 2-16:1, 4-16:1):PC (1-16:0, 2-18:1) acyltransferase, mitochondrial membrane (EC 2.3.1.23), encoded by TAZ1. PMID 22345606.
- monolysocardiolipin (1-16:0, 2-16:1, 4-16:1) + phosphatidylcholine (1-16:1, 2-18:1) <-> cardiolipin (1-16:0, 2-16:1, 3-18:1, 4-16:1) + 1-acylglycerophosphocholine (16:1) in the mitochondrial membrane. MLCL (1-16:0, 2-16:1, 4-16:1):PC (1-16:1, 2-18:1) acyltransferase, mitochondrial membrane (EC 2.3.1.23), encoded by TAZ1. PMID 22345606.
- monolysocardiolipin (1-16:0, 2-16:1, 4-16:1) + phosphatidylcholine (1-18:1, 2-18:1) <-> cardiolipin (1-16:0, 2-16:1, 3-18:1, 4-16:1) + 1-acylglycerophosphocholine (18:1) in the mitochondrial membrane. MLCL (1-16:0, 2-16:1, 4-16:1):PC (1-18:1, 2-18:1) acyltransferase, mitochondrial membrane (EC 2.3.1.23), encoded by TAZ1. PMID 22345606.
- monolysocardiolipin (1-16:0, 2-16:1, 4-18:1) + phosphatidylcholine (1-18:1, 2-16:1) <-> cardiolipin (1-16:0, 2-16:1, 3-16:1, 4-18:1) + 1-acylglycerophosphocholine (18:1) in the mitochondrial membrane. MLCL (1-16:0, 2-16:1, 4-18:1):PC (1-18:1, 2-16:1) acyltransferase, mitochondrial membrane (EC 2.3.1.23), encoded by TAZ1. PMID 22345606.
- monolysocardiolipin (1-16:0, 2-16:1, 4-18:1) + phosphatidylcholine (1-16:0, 2-16:1) <-> cardiolipin (1-16:0, 2-16:1, 3-16:1, 4-18:1) + 1-acylglycerophosphocholine (16:0) in the mitochondrial membrane. MLCL (1-16:0, 2-16:1, 4-18:1):PC (1-16:0, 2-16:1) acyltransferase, mitochondrial membrane (EC 2.3.1.23), encoded by TAZ1. PMID 22345606.
- monolysocardiolipin (1-16:0, 2-16:1, 4-18:1) + phosphatidylcholine (1-16:1, 2-16:1) <-> cardiolipin (1-16:0, 2-16:1, 3-16:1, 4-18:1) + 1-acylglycerophosphocholine (16:1) in the mitochondrial membrane. MLCL (1-16:0, 2-16:1, 4-18:1):PC (1-16:1, 2-16:1) acyltransferase, mitochondrial membrane (EC 2.3.1.23), encoded by TAZ1. PMID 22345606.
- monolysocardiolipin (1-16:0, 2-16:1, 4-18:1) + phosphatidylcholine (1-18:0, 2-16:1) <-> cardiolipin (1-16:0, 2-16:1, 3-16:1, 4-18:1) + 1-acylglycerophosphocholine (18:0) in the mitochondrial membrane. MLCL (1-16:0, 2-16:1, 4-18:1):PC (1-18:0, 2-16:1) acyltransferase, mitochondrial membrane (EC 2.3.1.23), encoded by TAZ1. PMID 22345606.
- monolysocardiolipin (1-16:0, 2-16:1, 4-18:1) + phosphatidylcholine (1-18:0, 2-18:1) <-> 1-acylglycerophosphocholine (18:0) + cardiolipin (1-16:0, 2-16:1, 3-18:1, 4-18:1) in the mitochondrial membrane. MLCL (1-16:0, 2-16:1, 4-18:1):PC (1-18:0, 2-18:1) acyltransferase, mitochondrial membrane (EC 2.3.1.23), encoded by TAZ1. PMID 22345606.
- monolysocardiolipin (1-16:1, 2-16:1, 4-18:1) + phosphatidylcholine (1-18:0, 2-18:1) <-> 1-acylglycerophosphocholine (18:0) + cardiolipin (1-16:1, 2-16:1, 3-18:1, 4-18:1) in the mitochondrial membrane. MLCL (1-16:1, 2-16:1, 4-18:1):PC (1-18:0, 2-18:1) acyltransferase, mitochondrial membrane (EC 2.3.1.23), encoded by TAZ1. PMID 22345606.
- monolysocardiolipin (1-18:0, 2-16:1, 4-16:1) + phosphatidylcholine (1-18:0, 2-16:1) <-> cardiolipin (1-18:0, 2-16:1, 3-16:1, 4-16:1) + 1-acylglycerophosphocholine (18:0) in the mitochondrial membrane. MLCL (1-18:0, 2-16:1, 4-16:1):PC (1-18:0, 2-16:1) acyltransferase, mitochondrial membrane (EC 2.3.1.23), encoded by TAZ1. PMID 22345606.
- monolysocardiolipin (1-18:0, 2-16:1, 4-16:1) + phosphatidylcholine (1-16:0, 2-16:1) <-> cardiolipin (1-18:0, 2-16:1, 3-16:1, 4-16:1) + 1-acylglycerophosphocholine (16:0) in the mitochondrial membrane. MLCL (1-18:0, 2-16:1, 4-16:1):PC (1-16:0, 2-16:1) acyltransferase, mitochondrial membrane (EC 2.3.1.23), encoded by TAZ1. PMID 22345606.
- monolysocardiolipin (1-18:0, 2-16:1, 4-16:1) + phosphatidylcholine (1-16:1, 2-16:1) <-> cardiolipin (1-18:0, 2-16:1, 3-16:1, 4-16:1) + 1-acylglycerophosphocholine (16:1) in the mitochondrial membrane. MLCL (1-18:0, 2-16:1, 4-16:1):PC (1-16:1, 2-16:1) acyltransferase, mitochondrial membrane (EC 2.3.1.23), encoded by TAZ1. PMID 22345606.
- monolysocardiolipin (1-18:0, 2-16:1, 4-16:1) + phosphatidylcholine (1-18:1, 2-16:1) <-> cardiolipin (1-18:0, 2-16:1, 3-16:1, 4-16:1) + 1-acylglycerophosphocholine (18:1) in the mitochondrial membrane. MLCL (1-18:0, 2-16:1, 4-16:1):PC (1-18:1, 2-16:1) acyltransferase, mitochondrial membrane (EC 2.3.1.23), encoded by TAZ1. PMID 22345606.
- monolysocardiolipin (1-16:0, 2-16:1, 4-18:1) + phosphatidylcholine (1-18:1, 2-18:1) <-> 1-acylglycerophosphocholine (18:1) + cardiolipin (1-16:0, 2-16:1, 3-18:1, 4-18:1) in the mitochondrial membrane. MLCL (1-16:0, 2-16:1, 4-18:1):PC (1-18:1, 2-18:1) acyltransferase, mitochondrial membrane (EC 2.3.1.23), encoded by TAZ1. PMID 22345606.
- monolysocardiolipin (1-16:1, 2-16:1, 4-18:1) + phosphatidylcholine (1-18:1, 2-18:1) <-> 1-acylglycerophosphocholine (18:1) + cardiolipin (1-16:1, 2-16:1, 3-18:1, 4-18:1) in the mitochondrial membrane. MLCL (1-16:1, 2-16:1, 4-18:1):PC (1-18:1, 2-18:1) acyltransferase, mitochondrial membrane (EC 2.3.1.23), encoded by TAZ1. PMID 22345606.
- monolysocardiolipin (1-18:0, 2-16:1, 4-16:1) + phosphatidylcholine (1-18:1, 2-18:1) <-> cardiolipin (1-18:0, 2-16:1, 3-18:1, 4-16:1) + 1-acylglycerophosphocholine (18:1) in the mitochondrial membrane. MLCL (1-18:0, 2-16:1, 4-16:1):PC (1-18:1, 2-18:1) acyltransferase, mitochondrial membrane (EC 2.3.1.23), encoded by TAZ1. PMID 22345606.
- monolysocardiolipin (1-18:0, 2-16:1, 4-16:1) + phosphatidylcholine (1-16:0, 2-18:1) <-> cardiolipin (1-18:0, 2-16:1, 3-18:1, 4-16:1) + 1-acylglycerophosphocholine (16:0) in the mitochondrial membrane. MLCL (1-18:0, 2-16:1, 4-16:1):PC (1-16:0, 2-18:1) acyltransferase, mitochondrial membrane (EC 2.3.1.23), encoded by TAZ1. PMID 22345606.
- monolysocardiolipin (1-18:0, 2-16:1, 4-16:1) + phosphatidylcholine (1-16:1, 2-18:1) <-> cardiolipin (1-18:0, 2-16:1, 3-18:1, 4-16:1) + 1-acylglycerophosphocholine (16:1) in the mitochondrial membrane. MLCL (1-18:0, 2-16:1, 4-16:1):PC (1-16:1, 2-18:1) acyltransferase, mitochondrial membrane (EC 2.3.1.23), encoded by TAZ1. PMID 22345606.
- monolysocardiolipin (1-18:0, 2-16:1, 4-16:1) + phosphatidylcholine (1-18:0, 2-18:1) <-> cardiolipin (1-18:0, 2-16:1, 3-18:1, 4-16:1) + 1-acylglycerophosphocholine (18:0) in the mitochondrial membrane. MLCL (1-18:0, 2-16:1, 4-16:1):PC (1-18:0, 2-18:1) acyltransferase, mitochondrial membrane (EC 2.3.1.23), encoded by TAZ1. PMID 22345606.
- monolysocardiolipin (1-18:0, 2-16:1, 4-18:1) + phosphatidylcholine (1-18:0, 2-16:1) <-> cardiolipin (1-18:0, 2-16:1, 3-16:1, 4-18:1) + 1-acylglycerophosphocholine (18:0) in the mitochondrial membrane. MLCL (1-18:0, 2-16:1, 4-18:1):PC (1-18:0, 2-16:1) acyltransferase, mitochondrial membrane (EC 2.3.1.23), encoded by TAZ1. PMID 22345606.
- monolysocardiolipin (1-18:0, 2-16:1, 4-18:1) + phosphatidylcholine (1-16:0, 2-16:1) <-> cardiolipin (1-18:0, 2-16:1, 3-16:1, 4-18:1) + 1-acylglycerophosphocholine (16:0) in the mitochondrial membrane. MLCL (1-18:0, 2-16:1, 4-18:1):PC (1-16:0, 2-16:1) acyltransferase, mitochondrial membrane (EC 2.3.1.23), encoded by TAZ1. PMID 22345606.
- monolysocardiolipin (1-18:0, 2-16:1, 4-18:1) + phosphatidylcholine (1-16:1, 2-16:1) <-> cardiolipin (1-18:0, 2-16:1, 3-16:1, 4-18:1) + 1-acylglycerophosphocholine (16:1) in the mitochondrial membrane. MLCL (1-18:0, 2-16:1, 4-18:1):PC (1-16:1, 2-16:1) acyltransferase, mitochondrial membrane (EC 2.3.1.23), encoded by TAZ1. PMID 22345606.
- monolysocardiolipin (1-18:0, 2-16:1, 4-18:1) + phosphatidylcholine (1-18:1, 2-16:1) <-> cardiolipin (1-18:0, 2-16:1, 3-16:1, 4-18:1) + 1-acylglycerophosphocholine (18:1) in the mitochondrial membrane. MLCL (1-18:0, 2-16:1, 4-18:1):PC (1-18:1, 2-16:1) acyltransferase, mitochondrial membrane (EC 2.3.1.23), encoded by TAZ1. PMID 22345606.
- monolysocardiolipin (1-18:0, 2-16:1, 4-18:1) + phosphatidylcholine (1-18:1, 2-18:1) <-> 1-acylglycerophosphocholine (18:1) + cardiolipin (1-18:0, 2-16:1, 3-18:1, 4-18:1) in the mitochondrial membrane. MLCL (1-18:0, 2-16:1, 4-18:1):PC (1-18:1, 2-18:1) acyltransferase, mitochondrial membrane (EC 2.3.1.23), encoded by TAZ1. PMID 22345606.
- monolysocardiolipin (1-18:1, 2-16:1, 4-18:1) + phosphatidylcholine (1-18:1, 2-18:1) <-> 1-acylglycerophosphocholine (18:1) + cardiolipin (1-18:1, 2-16:1, 3-18:1, 4-18:1) in the mitochondrial membrane. MLCL (1-18:1, 2-16:1, 4-18:1):PC (1-18:1, 2-18:1) acyltransferase, mitochondrial membrane (EC 2.3.1.23), encoded by TAZ1. PMID 22345606.
- monolysocardiolipin (1-16:0, 2-18:1, 4-16:1) + phosphatidylcholine (1-18:1, 2-16:1) <-> cardiolipin (1-16:0, 2-18:1, 3-16:1, 4-16:1) + 1-acylglycerophosphocholine (18:1) in the mitochondrial membrane. MLCL (1-16:0, 2-18:1, 4-16:1):PC (1-18:1, 2-16:1) acyltransferase, mitochondrial membrane (EC 2.3.1.23), encoded by TAZ1. PMID 22345606.
- monolysocardiolipin (1-16:0, 2-18:1, 4-16:1) + phosphatidylcholine (1-16:0, 2-16:1) <-> cardiolipin (1-16:0, 2-18:1, 3-16:1, 4-16:1) + 1-acylglycerophosphocholine (16:0) in the mitochondrial membrane. MLCL (1-16:0, 2-18:1, 4-16:1):PC (1-16:0, 2-16:1) acyltransferase, mitochondrial membrane (EC 2.3.1.23), encoded by TAZ1. PMID 22345606.
- monolysocardiolipin (1-16:0, 2-18:1, 4-16:1) + phosphatidylcholine (1-16:1, 2-16:1) <-> cardiolipin (1-16:0, 2-18:1, 3-16:1, 4-16:1) + 1-acylglycerophosphocholine (16:1) in the mitochondrial membrane. MLCL (1-16:0, 2-18:1, 4-16:1):PC (1-16:1, 2-16:1) acyltransferase, mitochondrial membrane (EC 2.3.1.23), encoded by TAZ1. PMID 22345606.
- monolysocardiolipin (1-16:0, 2-18:1, 4-16:1) + phosphatidylcholine (1-18:0, 2-16:1) <-> cardiolipin (1-16:0, 2-18:1, 3-16:1, 4-16:1) + 1-acylglycerophosphocholine (18:0) in the mitochondrial membrane. MLCL (1-16:0, 2-18:1, 4-16:1):PC (1-18:0, 2-16:1) acyltransferase, mitochondrial membrane (EC 2.3.1.23), encoded by TAZ1. PMID 22345606.
- monolysocardiolipin (1-18:0, 2-16:1, 4-18:1) + phosphatidylcholine (1-18:0, 2-18:1) <-> 1-acylglycerophosphocholine (18:0) + cardiolipin (1-18:0, 2-16:1, 3-18:1, 4-18:1) in the mitochondrial membrane. MLCL (1-18:0, 2-16:1, 4-18:1):PC (1-18:0, 2-18:1) acyltransferase, mitochondrial membrane (EC 2.3.1.23), encoded by TAZ1. PMID 22345606.
- monolysocardiolipin (1-18:1, 2-16:1, 4-18:1) + phosphatidylcholine (1-18:0, 2-18:1) <-> 1-acylglycerophosphocholine (18:0) + cardiolipin (1-18:1, 2-16:1, 3-18:1, 4-18:1) in the mitochondrial membrane. MLCL (1-18:1, 2-16:1, 4-18:1):PC (1-18:0, 2-18:1) acyltransferase, mitochondrial membrane (EC 2.3.1.23), encoded by TAZ1. PMID 22345606.
- monolysocardiolipin (1-16:0, 2-18:1, 4-16:1) + phosphatidylcholine (1-18:0, 2-18:1) <-> cardiolipin (1-16:0, 2-18:1, 3-18:1, 4-16:1) + 1-acylglycerophosphocholine (18:0) in the mitochondrial membrane. MLCL (1-16:0, 2-18:1, 4-16:1):PC (1-18:0, 2-18:1) acyltransferase, mitochondrial membrane (EC 2.3.1.23), encoded by TAZ1. PMID 22345606.
- monolysocardiolipin (1-16:0, 2-18:1, 4-16:1) + phosphatidylcholine (1-16:0, 2-18:1) <-> cardiolipin (1-16:0, 2-18:1, 3-18:1, 4-16:1) + 1-acylglycerophosphocholine (16:0) in the mitochondrial membrane. MLCL (1-16:0, 2-18:1, 4-16:1):PC (1-16:0, 2-18:1) acyltransferase, mitochondrial membrane (EC 2.3.1.23), encoded by TAZ1. PMID 22345606.
- monolysocardiolipin (1-16:0, 2-18:1, 4-16:1) + phosphatidylcholine (1-16:1, 2-18:1) <-> cardiolipin (1-16:0, 2-18:1, 3-18:1, 4-16:1) + 1-acylglycerophosphocholine (16:1) in the mitochondrial membrane. MLCL (1-16:0, 2-18:1, 4-16:1):PC (1-16:1, 2-18:1) acyltransferase, mitochondrial membrane (EC 2.3.1.23), encoded by TAZ1. PMID 22345606.
- monolysocardiolipin (1-16:0, 2-18:1, 4-16:1) + phosphatidylcholine (1-18:1, 2-18:1) <-> cardiolipin (1-16:0, 2-18:1, 3-18:1, 4-16:1) + 1-acylglycerophosphocholine (18:1) in the mitochondrial membrane. MLCL (1-16:0, 2-18:1, 4-16:1):PC (1-18:1, 2-18:1) acyltransferase, mitochondrial membrane (EC 2.3.1.23), encoded by TAZ1. PMID 22345606.
- monolysocardiolipin (1-16:0, 2-18:1, 4-18:1) + phosphatidylcholine (1-18:1, 2-16:1) <-> cardiolipin (1-16:0, 2-18:1, 3-16:1, 4-18:1) + 1-acylglycerophosphocholine (18:1) in the mitochondrial membrane. MLCL (1-16:0, 2-18:1, 4-18:1):PC (1-18:1, 2-16:1) acyltransferase, mitochondrial membrane (EC 2.3.1.23), encoded by TAZ1. PMID 22345606.
- monolysocardiolipin (1-16:0, 2-18:1, 4-18:1) + phosphatidylcholine (1-16:0, 2-16:1) <-> cardiolipin (1-16:0, 2-18:1, 3-16:1, 4-18:1) + 1-acylglycerophosphocholine (16:0) in the mitochondrial membrane. MLCL (1-16:0, 2-18:1, 4-18:1):PC (1-16:0, 2-16:1) acyltransferase, mitochondrial membrane (EC 2.3.1.23), encoded by TAZ1. PMID 22345606.
- monolysocardiolipin (1-16:0, 2-18:1, 4-18:1) + phosphatidylcholine (1-16:1, 2-16:1) <-> cardiolipin (1-16:0, 2-18:1, 3-16:1, 4-18:1) + 1-acylglycerophosphocholine (16:1) in the mitochondrial membrane. MLCL (1-16:0, 2-18:1, 4-18:1):PC (1-16:1, 2-16:1) acyltransferase, mitochondrial membrane (EC 2.3.1.23), encoded by TAZ1. PMID 22345606.
- monolysocardiolipin (1-16:0, 2-18:1, 4-18:1) + phosphatidylcholine (1-18:0, 2-16:1) <-> cardiolipin (1-16:0, 2-18:1, 3-16:1, 4-18:1) + 1-acylglycerophosphocholine (18:0) in the mitochondrial membrane. MLCL (1-16:0, 2-18:1, 4-18:1):PC (1-18:0, 2-16:1) acyltransferase, mitochondrial membrane (EC 2.3.1.23), encoded by TAZ1. PMID 22345606.
- monolysocardiolipin (1-16:0, 2-18:1, 4-18:1) + phosphatidylcholine (1-18:0, 2-18:1) <-> 1-acylglycerophosphocholine (18:0) + cardiolipin (1-16:0, 2-18:1, 3-18:1, 4-18:1) in the mitochondrial membrane. MLCL (1-16:0, 2-18:1, 4-18:1):PC (1-18:0, 2-18:1) acyltransferase, mitochondrial membrane (EC 2.3.1.23), encoded by TAZ1. PMID 22345606.
- monolysocardiolipin (1-16:1, 2-18:1, 4-18:1) + phosphatidylcholine (1-18:0, 2-18:1) <-> 1-acylglycerophosphocholine (18:0) + cardiolipin (1-16:1, 2-18:1, 3-18:1, 4-18:1) in the mitochondrial membrane. MLCL (1-16:1, 2-18:1, 4-18:1):PC (1-18:0, 2-18:1) acyltransferase, mitochondrial membrane (EC 2.3.1.23), encoded by TAZ1. PMID 22345606.
- 1-acylglycerophosphocholine (18:0) + palmitoleoyl-CoA(4-) -> phosphatidylcholine (1-18:0, 2-16:1) + CoA in the mitochondrial membrane. lysoPC acyltransferase (1-18:0, 2-16:1), mitochondrial membrane, no gene assigned.
- 1-acylglycerophosphocholine (18:0) + oleoyl-CoA -> phosphatidylcholine (1-18:0, 2-18:1) + CoA in the mitochondrial membrane. lysoPC acyltransferase (1-18:0, 2-18:1), mitochondrial membrane, no gene assigned.
- monolysocardiolipin (1-16:1, 2-18:1, 4-18:1) + phosphatidylcholine (1-16:0, 2-18:1) <-> 1-acylglycerophosphocholine (16:0) + cardiolipin (1-16:1, 2-18:1, 3-18:1, 4-18:1) in the mitochondrial membrane. MLCL (1-16:1, 2-18:1, 4-18:1):PC (1-16:0, 2-18:1) acyltransferase, mitochondrial membrane (EC 2.3.1.23), encoded by TAZ1. PMID 22345606.
- monolysocardiolipin (2-18:1, 3-16:0, 4-16:1) + phosphatidylcholine (1-16:0, 2-18:1) <-> 1-acylglycerophosphocholine (16:0) + cardiolipin (1-18:1, 2-18:1, 3-16:0, 4-16:1) in the mitochondrial membrane. MLCL (2-18:1, 3-16:0, 4-16:1):PC (1-16:0, 2-18:1) acyltransferase, mitochondrial membrane (EC 2.3.1.23), encoded by TAZ1. PMID 22345606.
- monolysocardiolipin (2-18:1, 3-16:1, 4-16:1) + phosphatidylcholine (1-16:0, 2-18:1) <-> 1-acylglycerophosphocholine (16:0) + cardiolipin (1-18:1, 2-18:1, 3-16:1, 4-16:1) in the mitochondrial membrane. MLCL (2-18:1, 3-16:1, 4-16:1):PC (1-16:0, 2-18:1) acyltransferase, mitochondrial membrane (EC 2.3.1.23), encoded by TAZ1. PMID 22345606.
- monolysocardiolipin (2-18:1, 3-18:0, 4-16:1) + phosphatidylcholine (1-16:0, 2-18:1) <-> 1-acylglycerophosphocholine (16:0) + cardiolipin (1-18:1, 2-18:1, 3-18:0, 4-16:1) in the mitochondrial membrane. MLCL (2-18:1, 3-18:0, 4-16:1):PC (1-16:0, 2-18:1) acyltransferase, mitochondrial membrane (EC 2.3.1.23), encoded by TAZ1. PMID 22345606.
- monolysocardiolipin (2-18:1, 3-18:1, 4-16:1) + phosphatidylcholine (1-16:0, 2-18:1) <-> 1-acylglycerophosphocholine (16:0) + cardiolipin (1-18:1, 2-18:1, 3-18:1, 4-16:1) in the mitochondrial membrane. MLCL (2-18:1, 3-18:1, 4-16:1):PC (1-16:0, 2-18:1) acyltransferase, mitochondrial membrane (EC 2.3.1.23), encoded by TAZ1. PMID 22345606.
- monolysocardiolipin (2-18:1, 3-16:0, 4-18:1) + phosphatidylcholine (1-16:0, 2-18:1) <-> 1-acylglycerophosphocholine (16:0) + cardiolipin (1-18:1, 2-18:1, 3-16:0, 4-18:1) in the mitochondrial membrane. MLCL (2-18:1, 3-16:0, 4-18:1):PC (1-16:0, 2-18:1) acyltransferase, mitochondrial membrane (EC 2.3.1.23), encoded by TAZ1. PMID 22345606.
- monolysocardiolipin (2-18:1, 3-16:1, 4-18:1) + phosphatidylcholine (1-16:0, 2-18:1) <-> 1-acylglycerophosphocholine (16:0) + cardiolipin (1-18:1, 2-18:1, 3-16:1, 4-18:1) in the mitochondrial membrane. MLCL (2-18:1, 3-16:1, 4-18:1):PC (1-16:0, 2-18:1) acyltransferase, mitochondrial membrane (EC 2.3.1.23), encoded by TAZ1. PMID 22345606.
- monolysocardiolipin (1-16:0, 2-16:1, 4-18:1) + phosphatidylcholine (1-16:0, 2-18:1) <-> 1-acylglycerophosphocholine (16:0) + cardiolipin (1-16:0, 2-16:1, 3-18:1, 4-18:1) in the mitochondrial membrane. MLCL (1-16:0, 2-16:1, 4-18:1):PC (1-16:0, 2-18:1) acyltransferase, mitochondrial membrane (EC 2.3.1.23), encoded by TAZ1. PMID 22345606.
- monolysocardiolipin (1-16:1, 2-16:1, 4-18:1) + phosphatidylcholine (1-16:0, 2-18:1) <-> 1-acylglycerophosphocholine (16:0) + cardiolipin (1-16:1, 2-16:1, 3-18:1, 4-18:1) in the mitochondrial membrane. MLCL (1-16:1, 2-16:1, 4-18:1):PC (1-16:0, 2-18:1) acyltransferase, mitochondrial membrane (EC 2.3.1.23), encoded by TAZ1. PMID 22345606.
- monolysocardiolipin (1-18:0, 2-16:1, 4-18:1) + phosphatidylcholine (1-16:0, 2-18:1) <-> 1-acylglycerophosphocholine (16:0) + cardiolipin (1-18:0, 2-16:1, 3-18:1, 4-18:1) in the mitochondrial membrane. MLCL (1-18:0, 2-16:1, 4-18:1):PC (1-16:0, 2-18:1) acyltransferase, mitochondrial membrane (EC 2.3.1.23), encoded by TAZ1. PMID 22345606.
- monolysocardiolipin (1-18:1, 2-16:1, 4-18:1) + phosphatidylcholine (1-16:0, 2-18:1) <-> 1-acylglycerophosphocholine (16:0) + cardiolipin (1-18:1, 2-16:1, 3-18:1, 4-18:1) in the mitochondrial membrane. MLCL (1-18:1, 2-16:1, 4-18:1):PC (1-16:0, 2-18:1) acyltransferase, mitochondrial membrane (EC 2.3.1.23), encoded by TAZ1. PMID 22345606.
- monolysocardiolipin (1-16:0, 2-18:1, 4-18:1) + phosphatidylcholine (1-16:0, 2-18:1) <-> 1-acylglycerophosphocholine (16:0) + cardiolipin (1-16:0, 2-18:1, 3-18:1, 4-18:1) in the mitochondrial membrane. MLCL (1-16:0, 2-18:1, 4-18:1):PC (1-16:0, 2-18:1) acyltransferase, mitochondrial membrane (EC 2.3.1.23), encoded by TAZ1. PMID 22345606.
- 1-acylglycerophosphocholine (16:0) + palmitoleoyl-CoA(4-) -> phosphatidylcholine (1-16:0, 2-16:1) + CoA in the mitochondrial membrane. lysoPC acyltransferase (1-16:0, 2-16:1), mitochondrial membrane, no gene assigned.
- 1-acylglycerophosphocholine (16:0) + oleoyl-CoA -> phosphatidylcholine (1-16:0, 2-18:1) + CoA in the mitochondrial membrane. lysoPC acyltransferase (1-16:0, 2-18:1), mitochondrial membrane, no gene assigned.
- monolysocardiolipin (1-16:0, 2-18:1, 4-18:1) + phosphatidylcholine (1-16:1, 2-18:1) <-> 1-acylglycerophosphocholine (16:1) + cardiolipin (1-16:0, 2-18:1, 3-18:1, 4-18:1) in the mitochondrial membrane. MLCL (1-16:0, 2-18:1, 4-18:1):PC (1-16:1, 2-18:1) acyltransferase, mitochondrial membrane (EC 2.3.1.23), encoded by TAZ1. PMID 22345606.
- monolysocardiolipin (2-18:1, 3-16:0, 4-16:1) + phosphatidylcholine (1-16:1, 2-18:1) <-> 1-acylglycerophosphocholine (16:1) + cardiolipin (1-18:1, 2-18:1, 3-16:0, 4-16:1) in the mitochondrial membrane. MLCL (2-18:1, 3-16:0, 4-16:1):PC (1-16:1, 2-18:1) acyltransferase, mitochondrial membrane (EC 2.3.1.23), encoded by TAZ1. PMID 22345606.
- monolysocardiolipin (2-18:1, 3-16:1, 4-16:1) + phosphatidylcholine (1-16:1, 2-18:1) <-> 1-acylglycerophosphocholine (16:1) + cardiolipin (1-18:1, 2-18:1, 3-16:1, 4-16:1) in the mitochondrial membrane. MLCL (2-18:1, 3-16:1, 4-16:1):PC (1-16:1, 2-18:1) acyltransferase, mitochondrial membrane (EC 2.3.1.23), encoded by TAZ1. PMID 22345606.
- monolysocardiolipin (2-18:1, 3-18:0, 4-16:1) + phosphatidylcholine (1-16:1, 2-18:1) <-> 1-acylglycerophosphocholine (16:1) + cardiolipin (1-18:1, 2-18:1, 3-18:0, 4-16:1) in the mitochondrial membrane. MLCL (2-18:1, 3-18:0, 4-16:1):PC (1-16:1, 2-18:1) acyltransferase, mitochondrial membrane (EC 2.3.1.23), encoded by TAZ1. PMID 22345606.
- monolysocardiolipin (2-18:1, 3-18:1, 4-16:1) + phosphatidylcholine (1-16:1, 2-18:1) <-> 1-acylglycerophosphocholine (16:1) + cardiolipin (1-18:1, 2-18:1, 3-18:1, 4-16:1) in the mitochondrial membrane. MLCL (2-18:1, 3-18:1, 4-16:1):PC (1-16:1, 2-18:1) acyltransferase, mitochondrial membrane (EC 2.3.1.23), encoded by TAZ1. PMID 22345606.
- monolysocardiolipin (2-18:1, 3-16:0, 4-18:1) + phosphatidylcholine (1-16:1, 2-18:1) <-> 1-acylglycerophosphocholine (16:1) + cardiolipin (1-18:1, 2-18:1, 3-16:0, 4-18:1) in the mitochondrial membrane. MLCL (2-18:1, 3-16:0, 4-18:1):PC (1-16:1, 2-18:1) acyltransferase, mitochondrial membrane (EC 2.3.1.23), encoded by TAZ1. PMID 22345606.
- monolysocardiolipin (2-18:1, 3-16:1, 4-18:1) + phosphatidylcholine (1-16:1, 2-18:1) <-> 1-acylglycerophosphocholine (16:1) + cardiolipin (1-18:1, 2-18:1, 3-16:1, 4-18:1) in the mitochondrial membrane. MLCL (2-18:1, 3-16:1, 4-18:1):PC (1-16:1, 2-18:1) acyltransferase, mitochondrial membrane (EC 2.3.1.23), encoded by TAZ1. PMID 22345606.
- monolysocardiolipin (1-16:0, 2-16:1, 4-18:1) + phosphatidylcholine (1-16:1, 2-18:1) <-> 1-acylglycerophosphocholine (16:1) + cardiolipin (1-16:0, 2-16:1, 3-18:1, 4-18:1) in the mitochondrial membrane. MLCL (1-16:0, 2-16:1, 4-18:1):PC (1-16:1, 2-18:1) acyltransferase, mitochondrial membrane (EC 2.3.1.23), encoded by TAZ1. PMID 22345606.
- monolysocardiolipin (1-16:1, 2-16:1, 4-18:1) + phosphatidylcholine (1-16:1, 2-18:1) <-> 1-acylglycerophosphocholine (16:1) + cardiolipin (1-16:1, 2-16:1, 3-18:1, 4-18:1) in the mitochondrial membrane. MLCL (1-16:1, 2-16:1, 4-18:1):PC (1-16:1, 2-18:1) acyltransferase, mitochondrial membrane (EC 2.3.1.23), encoded by TAZ1. PMID 22345606.
- monolysocardiolipin (1-18:0, 2-16:1, 4-18:1) + phosphatidylcholine (1-16:1, 2-18:1) <-> 1-acylglycerophosphocholine (16:1) + cardiolipin (1-18:0, 2-16:1, 3-18:1, 4-18:1) in the mitochondrial membrane. MLCL (1-18:0, 2-16:1, 4-18:1):PC (1-16:1, 2-18:1) acyltransferase, mitochondrial membrane (EC 2.3.1.23), encoded by TAZ1. PMID 22345606.
- monolysocardiolipin (1-18:1, 2-16:1, 4-18:1) + phosphatidylcholine (1-16:1, 2-18:1) <-> 1-acylglycerophosphocholine (16:1) + cardiolipin (1-18:1, 2-16:1, 3-18:1, 4-18:1) in the mitochondrial membrane. MLCL (1-18:1, 2-16:1, 4-18:1):PC (1-16:1, 2-18:1) acyltransferase, mitochondrial membrane (EC 2.3.1.23), encoded by TAZ1. PMID 22345606.
- monolysocardiolipin (1-16:1, 2-18:1, 4-18:1) + phosphatidylcholine (1-16:1, 2-18:1) <-> 1-acylglycerophosphocholine (16:1) + cardiolipin (1-16:1, 2-18:1, 3-18:1, 4-18:1) in the mitochondrial membrane. MLCL (1-16:1, 2-18:1, 4-18:1):PC (1-16:1, 2-18:1) acyltransferase, mitochondrial membrane (EC 2.3.1.23), encoded by TAZ1. PMID 22345606.
- 1-acylglycerophosphocholine (16:1) + palmitoleoyl-CoA(4-) -> phosphatidylcholine (1-16:1, 2-16:1) + CoA in the mitochondrial membrane. lysoPC acyltransferase (1-16:1, 2-16:1), mitochondrial membrane, no gene assigned.
- 1-acylglycerophosphocholine (16:1) + oleoyl-CoA -> phosphatidylcholine (1-16:1, 2-18:1) + CoA in the mitochondrial membrane. lysoPC acyltransferase (1-16:1, 2-18:1), mitochondrial membrane, no gene assigned.
- monolysocardiolipin (1-16:1, 2-18:1, 4-18:1) + phosphatidylcholine (1-18:1, 2-18:1) <-> 1-acylglycerophosphocholine (18:1) + cardiolipin (1-16:1, 2-18:1, 3-18:1, 4-18:1) in the mitochondrial membrane. MLCL (1-16:1, 2-18:1, 4-18:1):PC (1-18:1, 2-18:1) acyltransferase, mitochondrial membrane (EC 2.3.1.23), encoded by TAZ1. PMID 22345606.
- monolysocardiolipin (1-16:0, 2-18:1, 4-18:1) + phosphatidylcholine (1-18:1, 2-18:1) <-> 1-acylglycerophosphocholine (18:1) + cardiolipin (1-16:0, 2-18:1, 3-18:1, 4-18:1) in the mitochondrial membrane. MLCL (1-16:0, 2-18:1, 4-18:1):PC (1-18:1, 2-18:1) acyltransferase, mitochondrial membrane (EC 2.3.1.23), encoded by TAZ1. PMID 22345606.
- 1-acylglycerophosphocholine (18:1) + palmitoleoyl-CoA(4-) -> phosphatidylcholine (1-18:1, 2-16:1) + CoA in the mitochondrial membrane. lysoPC acyltransferase (1-18:1, 2-16:1), mitochondrial membrane, no gene assigned.
- 1-acylglycerophosphocholine (18:1) + oleoyl-CoA -> phosphatidylcholine (1-18:1, 2-18:1) + CoA in the mitochondrial membrane. lysoPC acyltransferase (1-18:1, 2-18:1), mitochondrial membrane, no gene assigned.